De Novo Triacylglycerol Biosynthesis TG(18:0/18:0/20:4(5Z,8Z,11Z,14Z)) (SMP0074559, PW075575)

Organism: Bos taurus
Category: Metabolic

Steps
1. NADH + Dihydroxyacetone phosphate + Hydrogen Ion => NAD + Glycerol 3-phosphate; enzyme: Glycerol-3-phosphate dehydrogenase [NAD(+)], cytoplasmic (GPD1)
2. Stearoyl-CoA + Glycerol 3-phosphate => Coenzyme A + LPA(18:0/0:0); enzyme: Dihydroxyacetone phosphate acyltransferase (GNPAT)
3. Transport: LPA(18:0/0:0) [Mitochondrial Outer Membrane] => LPA(18:0/0:0) [Endoplasmic Reticulum Membrane]
4. Stearoyl-CoA + LPA(18:0/0:0) => Coenzyme A + PA(18:0/18:0); enzyme: 1-acyl-sn-glycerol-3-phosphate acyltransferase alpha (AGPAT1)
5. Water + PA(18:0/18:0) => DG(18:0/18:0/0:0) + Phosphate; enzyme: Lipin 1 (LPIN1)
6. Arachidonyl-CoA + DG(18:0/18:0/0:0) => Coenzyme A + TG(18:0/18:0/20:4(5Z,8Z,11Z,14Z))[iso3]; enzyme: Diacylglycerol O-acyltransferase 1 (DGAT1)

Linked pathways
Glycolysis via Dihydroxyacetone phosphate

Proteins
Glycerol-3-phosphate dehydrogenase [NAD(+)], cytoplasmic (GPD1, Q5EA88); Dihydroxyacetone phosphate acyltransferase (GNPAT, A4IF87); Lipin 1 (LPIN1, E1BPE8); Diacylglycerol O-acyltransferase 1 (DGAT1, Q8MK44); 1-acyl-sn-glycerol-3-phosphate acyltransferase alpha (AGPAT1, Q95JH2)

Metabolites
Arachidonyl-CoA; Coenzyme A; DG(18:0/18:0/0:0); Dihydroxyacetone phosphate; Glycerol 3-phosphate; Hydrogen Ion; LPA(18:0/0:0); NAD; NADH; PA(18:0/18:0); Phosphate; Stearoyl-CoA; TG(18:0/18:0/20:4(5Z,8Z,11Z,14Z))[iso3]; Water

Summary
A triglyceride (TG, triacylglycerol, TAG, or triacylglyceride) is an ester derived from glycerol and three fatty acids. Triglycerides are the main constituents of body fat in humans and other animals, as well as vegetable fat. They are also present in the blood to enable the bidirectional transference of adipose fat and blood glucose from the liver, and are a major component of human skin oils (Wikipedia). De novo biosynthesis of triglycerides is also known as the phosphatidic acid pathway, and it is mainly associated with the liver and adipose tissue. All membrane-localized enzymes are coloured dark green in the image. First, dihydroxyacetone phosphate (or glycerone phosphate) from glycolysis is used by the cytosolic enzyme glycerol-3-phosphate dehydrogenase [NAD(+)] to synthesize sn-glycerol 3-phosphate. Second, the mitochondrial outer membrane enzyme glycerol-3-phosphate acyltransferase esterifies an acyl-group to the sn-1 position of sn-glycerol 3-phosphate to form 1-acyl-sn-glycerol 3-phosphate (lysophosphatidic acid or LPA). The next three steps are localized to the endoplasmic reticulum membrane. The enzyme 1-acyl-sn-glycerol-3-phosphate acyltransferase converts LPA into phosphatidic acid (1,2-diacyl-sn-glycerol 3-phosphate) by esterifying an acyl-group to the sn-2 position of the glycerol backbone. Next, magnesium-dependent phosphatidate phosphatase catalyzes the conversion of phosphatidic acid into diacylglycerol. Last, the enzyme diacylglycerol O-acyltransferase synthesizes triacylglycerol from diacylglycerol and a fatty acyl-CoA.